# Arginine biosynthesis - Candidatus Profftella armatura (Diaphorina cf. continua)
KEGG pathway parm00220
Organism: Candidatus Profftella armatura (Diaphorina cf. continua) (Prokaryotes > Bacteria > Betaproteobacteria > Profftella)
Projected from a reference pathway through KEGG orthologs, so not all of it need apply to this organism.
Only part of this genome's gene assignments is listed here.
Class: Metabolism > Amino acid metabolism

## Reactions
L-Glutamate <=> Ammonia. L-Glutamate + NAD+ + H2O <=> 2-Oxoglutarate + Ammonia + NADH + H+ (R00243, EC 1.4.1.3). Catalysed by glutamate dehydrogenase (NAD(P)+): gdhA (PADco_2640).
L-Glutamate <=> Ammonia. L-Glutamate + NADP+ + H2O <=> 2-Oxoglutarate + Ammonia + NADPH + H+ (R00248, EC 1.4.1.3). Catalysed by glutamate dehydrogenase (NAD(P)+): gdhA.
